blankName (saracardoso/Metabolic_Models): Starch and sucrose metabolism
Organism: Homo sapiens
38 reactions and 31 genes.

1. MAR04122, EC 1.1.1.22
   H2O + 2 NAD+ + UDP-glucose → 3 H+ + 2 NADH + UDP-glucuronate  (cytosol)
   Genes: UGDH
   Evidence: PMID 9737970, 9850599

2. MAR04837, EC 3.2.1.28
   H2O + trehalose → 2 glucose  (extracellular)
   Genes: TREH or PGGHG
   Evidence: PMID 5125320, 8222277, 8773341, 9427547 Closed in the default model.

3. MAR09727, EC 2.4.1.11
   UDP-glucose → H+ + UDP + glycogen  (cytosol)
   Genes: GYS1 or GYS2 or PPP1R3C or PPP1R3B Closed in the default model.

4. MAR08568, EC 3.2.1.1
   H2O + maltodecaose → fructose + maltononaose  (cytosol)
   Genes: LYZL1 or AMY1B or AMY1C or AMY1A or AMY2B or AMY2A Closed in the default model.

5. MAR08570, EC 3.2.1.1
   2 H2O + maltononaose → 2 fructose + maltoheptaose  (cytosol)
   Genes: LYZL1 or AMY1B or AMY1C or AMY1A or AMY2B or AMY2A Closed in the default model.

6. MAR08572, EC 3.2.1.1
   H2O + maltoheptaose → fructose + maltohexaose  (cytosol)
   Genes: LYZL1 or AMY1B or AMY1C or AMY1A or AMY2B or AMY2A Closed in the default model.

7. MAR08574, EC 3.2.1.1
   H2O + maltohexaose → fructose + maltopentaose  (cytosol)
   Genes: LYZL1 or AMY1B or AMY1C or AMY1A or AMY2B or AMY2A Closed in the default model.

8. MAR08576, EC 3.2.1.1
   H2O + maltopentaose → fructose + maltotetraose  (cytosol)
   Genes: LYZL1 or AMY1B or AMY1C or AMY1A or AMY2B or AMY2A Closed in the default model.

9. MAR08578, EC 3.2.1.1
   H2O + maltotetraose → fructose + maltotriose  (cytosol)
   Genes: LYZL1 or AMY1B or AMY1C or AMY1A or AMY2B or AMY2A

10. MAR08591, EC 3.2.1.20
   H2O + maltotriose → glucose + maltose  (cytosol)
   Genes: GANC or MGAM

11. MAR08582, EC 3.2.1.1
   H2O + maltose → 2 fructose  (cytosol)
   Genes: LYZL1 or AMY1B or AMY1C or AMY1A or AMY2B or AMY2A Closed in the default model.

12. MAR08587, EC 3.2.1.20
   H2O + maltose → 2 glucose  (cytosol)
   Genes: GANC or MGAM Closed in the default model.

13. MAR08580, EC 3.2.1.1
   H2O + maltotriose → fructose + maltose  (cytosol)
   Genes: LYZL1 or AMY1B or AMY1C or AMY1A or AMY2B or AMY2A Closed in the default model.

14. MAR08569, EC 3.2.1.1
   H2O + maltodecaose → glucose + maltononaose  (extracellular)
   Genes: LYZL1 or AMY1B or AMY1C or AMY1A or AMY2B or AMY2A Closed in the default model.

15. MAR08571, EC 3.2.1.1
   2 H2O + maltononaose → 2 glucose + maltoheptaose  (extracellular)
   Genes: LYZL1 or AMY1B or AMY1C or AMY1A or AMY2B or AMY2A Closed in the default model.

16. MAR08573, EC 3.2.1.1
   H2O + maltoheptaose → glucose + maltohexaose  (extracellular)
   Genes: LYZL1 or AMY1B or AMY1C or AMY1A or AMY2B or AMY2A Closed in the default model.

17. MAR08575, EC 3.2.1.1
   H2O + maltohexaose → glucose + maltopentaose  (extracellular)
   Genes: LYZL1 or AMY1B or AMY1C or AMY1A or AMY2B or AMY2A Closed in the default model.

18. MAR08577, EC 3.2.1.1
   H2O + maltopentaose → glucose + maltotetraose  (extracellular)
   Genes: LYZL1 or AMY1B or AMY1C or AMY1A or AMY2B or AMY2A Closed in the default model.

19. MAR08579, EC 3.2.1.1
   H2O + maltotetraose → glucose + maltotriose  (extracellular)
   Genes: LYZL1 or AMY1B or AMY1C or AMY1A or AMY2B or AMY2A Closed in the default model.

20. MAR08581, EC 3.2.1.1
   H2O + maltotriose → glucose + maltose  (extracellular)
   Genes: LYZL1 or AMY1B or AMY1C or AMY1A or AMY2B or AMY2A Closed in the default model.

21. MAR03989, EC 3.2.1.20
   H2O + maltose → 2 glucose  (extracellular)
   Genes: CAPN3 or GAA or GANC or MGAM
   Evidence: PMID 1885588, 2141837, 3128290, 6362728, 7358666 Closed in the default model.

22. MAR08592, EC 3.2.1.20
   H2O + maltotriose → glucose + maltose  (lysosome)
   Genes: GAA

23. MAR08589, EC 3.2.1.20
   H2O + maltose → 2 glucose  (lysosome)
   Genes: GAA

24. MAR08583, EC 3.2.1.3
   8 H2O + starch structure 1 → 8 glucose + starch structure 2  (extracellular)
   Genes: MGAM Closed in the default model.

25. MAR08584, EC 3.2.1.10
   H2O + starch structure 2 → glucose + maltose  (extracellular)
   Genes: SI Closed in the default model.

26. Alpha-Amylase, Extracellular (Glygn2 -> Glygn4), EC 3.2.1.1
   8 H2O + glycogenin G4G7 → 8 glucose + Glycogen, Structure 4 (Glycogenin-1,6-{2[1,4-Glc], [1,4-Glc]})  (extracellular)
   Genes: (SLC7A9 and SLC3A1) or SLC3A2 or AMY1B or AMY1C or AMY1A or AMY2B or AMY2A Closed in the default model.

27. Oligo-1, 6-Glucosidase (Glygn4 -> Glygn5), Extracellular, EC 3.2.1.10
   H2O + Glycogen, Structure 4 (Glycogenin-1,6-{2[1,4-Glc], [1,4-Glc]}) → glucose + Glycogen, Structure 5 (Glycogenin-2[1,4-Glc])  (extracellular)
   Genes: SI Closed in the default model.

28. Alpha, Alpha-Trehalase, EC 3.2.1.28
   H2O + trehalose → 2 glucose  (cytosol)
   Genes: TREH or PGGHG Closed in the default model.

29. UDPglucose Pyrophosphohydrolase, EC 3.6.1.45
   H2O + UDP-glucose → 2 H+ + UMP + glucose-1-phosphate  (extracellular)
   Genes: ENPP3 or ENPP1
   Evidence: PMID 11579996, 11946484, 12429023, 12846830, 1315502, 2822037, 2848456, 3001038, 4403504, 7532398, 7860751, 8001561

30. MAR05395, EC 2.4.1.186
   glycogenin + 8 UDP-glucose → glycogenin G8 + 8 H+ + 8 UDP  (cytosol)
   Genes: GYG2 or GYG1
   Evidence: PMID 12133002, 4475632, 5810070

31. MAR05396, EC 2.4.1.11
   glycogenin G8 + 3 UDP-glucose → glycogenin G11 + 3 H+ + 3 UDP  (cytosol)
   Genes: GYG2 or GYS1 or GYS2 or GYG1
   Evidence: PMID 12133002, 4475632, 5810070

32. MAR05397, EC 2.4.1.18
   glycogenin G11 → glycogenin G4G7  (cytosol)
   Genes: GBE1
   Evidence: PMID 12133002, 4475632, 5810070

33. MAR05398, EC 2.4.1.1
   glycogenin G4G7 + 3 Pi → 3 glucose-1-phosphate + glycogenin G4G4  (cytosol)
   Genes: PYGM or PYGL or PYGB
   Evidence: PMID 12133002, 4475632, 5810070

34. MAR08585, EC 2.7.1.106
   1,3-bisphospho-D-glycerate + glucose-1-phosphate → 3-phospho-D-glycerate + glucose-1,6-bisphosphate  (cytosol)
   Genes: PGM2L1

35. MAR05399, EC 2.4.1.25
   glycogenin G4G4 → glycogenin G7G1  (cytosol)
   Genes: AGL
   Evidence: PMID 12133002, 4475632, 5810070 Closed in the default model.

36. MAR05400, EC 3.2.1.33
   glycogenin G7G1 + H2O → glucose + glycogenin G7  (cytosol)
   Genes: AGL
   Evidence: PMID 12133002, 4475632, 5810070 Closed in the default model.

37. MAR05401, EC 2.4.1.1
   glycogenin G7 + 7 Pi → 7 glucose-1-phosphate + glycogenin  (cytosol)
   Genes: PYGM or PYGL or PYGB
   Evidence: PMID 12133002, 4475632, 5810070

38. Glycogen Debranching Enzyme, EC 3.2.1.33
   glycogenin G4G4 + H2O → glucose + glycogenin G7  (cytosol)
   Genes: AGL
   Evidence: PMID 1374391